Zeatin biosynthesis in Xanthomonas oryzae pv. oryzae (strain KACC10331 / KXO85)
Subsystem of Path2Models BMID000000141611, a genome-scale metabolic model of Xanthomonas oryzae pv. oryzae (strain KACC10331 / KXO85). It holds 1 reaction and 1 gene.
The model assigns no subsystems; reactions are grouped by the KEGG pathway of their KEGG reaction, so a group may be only a fragment of its pathway. Arrows are two-way because the pipeline did not curate directions.

- Dimethylallyl diphosphate + polynucleotide ⇌ diphosphate(3-) + tRNA containing 6-isopentenyladenosine in the intracellular. delta2-isopentenyl-diphosphate:tRNA isopentenyltransferase (EC 2.5.1.75, 2.5.1.8), encoded by XOO2947.